Oxidative phosphorylation - Burkholderia cenocepacia HI2424
KEGG pathway bch00190
Organism: Burkholderia cenocepacia HI2424 (Prokaryotes > Bacteria > Betaproteobacteria > Burkholderia)
Genes are placed on KEGG's reference pathway by orthology. The organism may not use every step.
Class: Metabolism > Energy metabolism

Reactions:
- Ubiquinone + NADH + H+ => Ubiquinol + NAD+. Ubiquinone + NADH + H+ + 4 H+ <=> Ubiquinol + NAD+ + 4 H+ (R11945, EC 7.1.1.2). Catalysed by NADH-quinone oxidoreductase subunit A: Bcen2424_2249; NADH-quinone oxidoreductase subunit B: Bcen2424_2248; NADH-quinone oxidoreductase subunit C: Bcen2424_2247.

Compounds on the reference map, across all species:
H2O; ATP; NAD+; NADH; Oxygen; ADP; Orthophosphate; Diphosphate; Succinate; FMN; H+; Fumarate; Ubiquinol; Ubiquinone; Cytochrome c; Triphosphate

Modules complete in this genome:
- Cytochrome bd ubiquinol oxidase (M00153)
- NADH:quinone oxidoreductase, prokaryotes (M00144)
- Succinate dehydrogenase, prokaryotes (M00149)
- Cytochrome bc1 complex respiratory unit (M00151)
- Cytochrome c oxidase, prokaryotes (M00155)
- Cytochrome o ubiquinol oxidase (M00417)
- F-type ATPase, prokaryotes and chloroplasts (M00157)
